Citrate cycle (TCA cycle) in Levilactobacillus brevis
Subsystem of Lactobacillus brevis strain 47f (Tjmoutinho/Lactobacillus), a genome-scale metabolic model of Levilactobacillus brevis. It holds 3 reactions and 2 genes.
The model file names no subsystems; reactions are grouped by the subsystem or pathway that their identifiers have in BiGG, VMH, KEGG or MetaCyc, so a group may be only a fragment of its pathway.

reaction | equation | compartment | EC | gene rule | PMID
rxn00799_c: (S)-malate hydro-lyase (fumarate-forming) | L-Malate <=> H2O + Fumarate | cytosol | 4.2.1.2 | 1580__SBML_DOT:SBML_DOT__peg_._2175 | -
rxn02376_c: 3-Carboxy-1-hydroxypropyl-ThPP:lipoamde | Lipoamide + 3-Carboxy-1-hydroxypropyl-ThPP <=> TPP + S-Succinyldihydrolipoamide | cytosol | 1.2.4.2 | 1580__SBML_DOT:SBML_DOT__peg_._2577 | -
rxn00441_c: 2-Oxoglutarate:Thiamin diphosphate 2-oxidoreductase(decarboxylating | 2-Oxoglutarate + TPP + H+ => CO2 + 3-Carboxy-1-hydroxypropyl-ThPP | cytosol | 1.2.4.2 | 1580__SBML_DOT:SBML_DOT__peg_._2577 | -

Genes: 1580__SBML_DOT:SBML_DOT__peg_._2577, 1580__SBML_DOT:SBML_DOT__peg_._2175